Biotin metabolism in Staphylococcus aureus M1109
Subsystem of AGORA2 Staphylococcus aureus M1109, a genome-scale metabolic model of Staphylococcus aureus M1109, version 2.01. It holds 4 reactions and 5 genes.

reaction | equation | compartment | EC | gene rule | PMID
8-amino-7-oxononanoate synthase | L-alanine + H+ + Pimeloyl-CoA ⇌ 8-Amino-7-oxononanoate + CO2 + CoA | cytosol | 2.3.1.47 | - | -
adenosylmethionine-8-amino-7-oxononanoate transaminase | 8-Amino-7-oxononanoate + S-Adenosyl-L-methionine ⇌ S-Adenosyl-4-methylthio-2-oxobutanoate + 7,8-Diaminononanoate | cytosol | 2.6.1.62 | 1169265.3.365.peg | -
biotin-carboxyl-carrier-protein:carbon-dioxide ligase (ADP-forming) | Holocarboxylase (biotin covalent bound to Lys residue of apoC) + ATP + Bicarbonate → ADP + Carboxybiotin-carboxyl-carrier protein + H+ + phosphate | cytosol | - | WW5_RS06145 and WW5_RS06500 and WW5_RS06495 and unknown gene | -
Biotin synthase | S-Adenosyl-L-methionine + Dethiobiotin + Sulfur → Biotin + 5-Deoxyadenosine + H+ + L-methionine | cytosol | 2.8.1.6 | 1169265.3.364.peg | -